KBase model GCF_000010285.1: Amino sugar and nucleotide sugar metabolism
Organism: Kocuria rhizophila DC2201
8 reactions and 7 genes.
The model file names no subsystems; reactions are grouped by the subsystem or pathway that their identifiers have in BiGG, VMH, KEGG or MetaCyc, so a group may be only a fragment of its pathway.

1. UDP-N-acetylmuramate:NADP+ oxidoreductase, EC 1.1.1.158, 1.3.1.98
   NADP + UDP-MurNAc ⇌ NADPH + H+ + UDP-N-acetylglucosamine enolpyruvate  (cytosol)
   Genes: KRH_RS02720

2. Phosphoenolpyruvate:UDP-N-acetyl-D-glucosamine 1-carboxyvinyl-transferase, EC 2.5.1.7
   UDP-N-acetylglucosamine + Phosphoenolpyruvate ⇌ Phosphate + UDP-N-acetylglucosamine enolpyruvate  (cytosol)
   Genes: KRH_RS05020 and KRH_RS04770

3. Acetyl-CoA:D-glucosamine-1-phosphate N-acetyltransferase, EC 2.3.1.157
   Acetyl-CoA + D-Glucosamine1-phosphate → CoA + H+ + N-Acetyl-D-glucosamine1-phosphate  (cytosol)
   Genes: KRH_RS08485

4. UTP:N-acetyl-alpha-D-glucosamine-1-phosphate uridylyltransferase, EC 2.7.7.23
   UTP + N-Acetyl-D-glucosamine1-phosphate ⇌ PPi + UDP-N-acetylglucosamine  (cytosol)
   Genes: KRH_RS08485

5. UDP-N-acetyl-D-glucosamine 2-epimerase, EC 3.2.1.183, 5.1.3.14
   H2O + UDP-N-acetylglucosamine → UDP + N-Acetyl-D-mannosamine  (cytosol)
   Genes: KRH_RS06205

6. UDP-N-acetyl-D-glucosamine 4-epimerase, EC 5.1.3.2, 5.1.3.7
   UDP-N-acetylglucosamine ⇌ UDP-N-acetyl-D-galactosamine  (cytosol)
   Genes: KRH_RS03995

7. UDP-N-acetyl-D-glucosamine 2-epimerase, EC 5.1.3.14
   UDP-N-acetylglucosamine ⇌ UDP-N-acetyl-D-mannosamine  (cytosol)
   Genes: KRH_RS06205

8. D-Glucosamine 1-phosphate 1,6-phosphomutase, EC 5.4.2.10
   D-Glucosamine1-phosphate ⇌ D-Glucosamine phosphate  (cytosol)
   Genes: KRH_RS03140

Genes: KRH_RS06205, KRH_RS03995, KRH_RS02720, KRH_RS05020, KRH_RS04770, KRH_RS08485, KRH_RS03140